Organism: Bos taurus
Category: Metabolic

## Reactions
1. NADH + Dihydroxyacetone phosphate + Hydrogen Ion => NAD + Glycerol 3-phosphate; catalyst: Glycerol-3-phosphate dehydrogenase [NAD(+)], cytoplasmic (GPD1)
2. Meadoyl-CoA + Glycerol 3-phosphate => Coenzyme A + LPA(20:3(5Z,8Z,11Z)/0:0); catalyst: Dihydroxyacetone phosphate acyltransferase (GNPAT)
3. Transport: LPA(20:3(5Z,8Z,11Z)/0:0) [Mitochondrial Outer Membrane] => LPA(20:3(5Z,8Z,11Z)/0:0) [Endoplasmic Reticulum Membrane]
4. LPA(20:3(5Z,8Z,11Z)/0:0) + Eicosatetraenoyl-CoA => Coenzyme A + PA(20:3(5Z,8Z,11Z)/20:4(8Z,11Z,14Z,17Z)); catalyst: 1-acyl-sn-glycerol-3-phosphate acyltransferase alpha (AGPAT1)
5. Water + PA(20:3(5Z,8Z,11Z)/20:4(8Z,11Z,14Z,17Z)) => DG(20:3(5Z,8Z,11Z)/20:4(8Z,11Z,14Z,17Z)/0:0) + Phosphate; catalyst: Lipin 1 (LPIN1)
6. Eicosapentaenoyl-CoA + DG(20:3(5Z,8Z,11Z)/20:4(8Z,11Z,14Z,17Z)/0:0) => Coenzyme A + TG(20:3(5Z,8Z,11Z)/20:4(8Z,11Z,14Z,17Z)/20:5(5Z,8Z,11Z,14Z,17Z)); catalyst: Diacylglycerol O-acyltransferase 1 (DGAT1)

## Linked pathways
Glycolysis via Dihydroxyacetone phosphate

## Proteins
Glycerol-3-phosphate dehydrogenase [NAD(+)], cytoplasmic (GPD1, Q5EA88); Dihydroxyacetone phosphate acyltransferase (GNPAT, A4IF87); Lipin 1 (LPIN1, E1BPE8); Diacylglycerol O-acyltransferase 1 (DGAT1, Q8MK44); 1-acyl-sn-glycerol-3-phosphate acyltransferase alpha (AGPAT1, Q95JH2)

## Metabolites
Coenzyme A; DG(20:3(5Z,8Z,11Z)/20:4(8Z,11Z,14Z,17Z)/0:0); Dihydroxyacetone phosphate; Eicosapentaenoyl-CoA; Eicosatetraenoyl-CoA; Glycerol 3-phosphate; Hydrogen Ion; LPA(20:3(5Z,8Z,11Z)/0:0); Meadoyl-CoA; NAD; NADH; PA(20:3(5Z,8Z,11Z)/20:4(8Z,11Z,14Z,17Z)); Phosphate; TG(20:3(5Z,8Z,11Z)/20:4(8Z,11Z,14Z,17Z)/20:5(5Z,8Z,11Z,14Z,17Z)); Water

## Description
A triglyceride (TG, triacylglycerol, TAG, or triacylglyceride) is an ester derived from glycerol and three fatty acids. Triglycerides are the main constituents of body fat in humans and other animals, as well as vegetable fat. They are also present in the blood to enable the bidirectional transference of adipose fat and blood glucose from the liver, and are a major component of human skin oils (Wikipedia). De novo biosynthesis of triglycerides is also known as the phosphatidic acid pathway, and it is mainly associated with the liver and adipose tissue. All membrane-localized enzymes are coloured dark green in the image. First, dihydroxyacetone phosphate (or glycerone phosphate) from glycolysis is used by the cytosolic enzyme glycerol-3-phosphate dehydrogenase [NAD(+)] to synthesize sn-glycerol 3-phosphate. Second, the mitochondrial outer membrane enzyme glycerol-3-phosphate acyltransferase esterifies an acyl-group to the sn-1 position of sn-glycerol 3-phosphate to form 1-acyl-sn-glycerol 3-phosphate (lysophosphatidic acid or LPA). The next three steps are localized to the endoplasmic reticulum membrane. The enzyme 1-acyl-sn-glycerol-3-phosphate acyltransferase converts LPA into phosphatidic acid (1,2-diacyl-sn-glycerol 3-phosphate) by esterifying an acyl-group to the sn-2 position of the glycerol backbone. Next, magnesium-dependent phosphatidate phosphatase catalyzes the conversion of phosphatidic acid into diacylglycerol. Last, the enzyme diacylglycerol O-acyltransferase synthesizes triacylglycerol from diacylglycerol and a fatty acyl-CoA.

Pathway: De Novo Triacylglycerol Biosynthesis TG(20:3(5Z,8Z,11Z)/20:4(8Z,11Z,14Z,17Z)/20:5(5Z,8Z,11Z,14Z,17Z)) (SMP0076631, PW077647)